A KEGG organism pathway
Organism: Hevea brasiliensis (rubber tree) (Eukaryotes > Plants > Eudicots > Spurge family) (part 4 of 6)
The steps and any description are KEGG's general ones. This genome's genes are matched to them by orthology.

[Further reactions]
* Phenylacetothiohydroximate <=> Benzyl-desulfoglucosinolate. UDP-glucose + Phenylacetothiohydroximate <=> UDP + Desulfoglucotropeolin (R03213, EC 2.4.1.195). Catalysed by N-hydroxythioamide S-beta-glucosyltransferase: 110632036, 110643328, 110648928.
* Caffeate <=> Caffeoyl-CoA. ATP + Caffeate + CoA <=> AMP + Diphosphate + Caffeoyl-CoA (R01943, EC 6.2.1.12). Catalysed by 4-coumarate--CoA ligase: 110634007, 110636810, 110640468, 110641120, 110641433, 110644714, 110646284, 110648244, 110651859, 110658711, 110665304, 110666248, 110667560.
* Caffeate <=> Ferulate. S-Adenosyl-L-methionine + Caffeate <=> S-Adenosyl-L-homocysteine + Ferulate (R03366, EC 2.1.1.68). Catalysed by caffeic acid 3-O-methyltransferase / acetylserotonin O-methyltransferase / flavone 3'-O-methyltransferase: 110633210, 110634239, 110634596, 110634655, 110635655, 110637255, 110646402, 110650778, 110651119, 110660998, 110663184, 110666566, 110666571, 110667200, 110667558, 110668193, 110668919, 110668933.
* Ferulate <=> Feruloyl-CoA. ATP + Ferulate + CoA <=> AMP + Diphosphate + Feruloyl-CoA (R02194, EC 6.2.1.12). Catalysed by 4-coumarate--CoA ligase: 110634007, 110636810, 110640468, 110641120, 110641433, 110644714, 110646284, 110648244, 110651859, 110658711, 110665304, 110666248, 110667560.
* 5-Hydroxyferuloyl-CoA <=> 5-Hydroxyconiferaldehyde. 5-Hydroxyferuloyl-CoA + NADPH + H+ <=> 5-Hydroxyconiferaldehyde + CoA + NADP+ (R06569, EC 1.2.1.44). Catalysed by cinnamoyl-CoA reductase: 110640790, 110641227, 110641228.
* 5-Hydroxyconiferaldehyde <=> 5-Hydroxyconiferyl alcohol. 5-Hydroxyconiferaldehyde + NADPH + H+ <=> 5-Hydroxyconiferyl alcohol + NADP+ (R06570, EC 1.1.1.195). Catalysed by cinnamyl-alcohol dehydrogenase: 110637089, 110642763, 110644492, 110649294, 110650821, 110655922, 110670416, 110671645, 110673551; cinnamyl-alcohol dehydrogenase: 110634568, 110646559.
* 5-Hydroxyconiferyl alcohol <=> Sinapyl alcohol. 5-Hydroxyconiferyl alcohol + S-Adenosyl-L-methionine <=> Sinapyl alcohol + S-Adenosyl-L-homocysteine (R06577, EC 2.1.1.68). Catalysed by caffeic acid 3-O-methyltransferase / acetylserotonin O-methyltransferase / flavone 3'-O-methyltransferase: 110633210, 110634239, 110634596, 110634655, 110635655, 110637255, 110646402, 110650778, 110651119, 110660998, 110663184, 110666566, 110666571, 110667200, 110667558, 110668193, 110668919, 110668933.
* Sinapyl alcohol <=> Syringyl lignin (R03919, EC 1.11.1.7). Catalysed by peroxidase: 110631562, 110631948, 110631951, 110632243, 110632574, 110632988, 110633512, 110633659, 110633993, 110635585, 110636632, 110637333, 110637334, 110637505, 110638230, 110638234, 110640129, 110640338, 110641187, 110641199, 110641624, 110641924, 110641935, 110641938, 110642232, 110642361, 110642370, 110642371, 110642373, 110642463, 110643002, 110643170, 110643336, 110644167, 110645570, 110645587, 110645686, 110645836, 110645884, 110646976, 110648155, 110648156, 110648185, 110648485, 110648919, 110649697, 110649698, 110649699, 110650461, 110650665, 110651595, 110651960, 110651961, 110652184, 110652185, 110652700, 110652915, 110652916, 110654754, 110655611, 110655708, 110655778, 110656258, 110657069, 110657294, 110657845, 110658821, 110658822, 110658823, 110658824, 110659221, 110660224, 110660442, 110660460, 110660680, 110661574, 110661640, 110661657, 110661658, 110661659, 110661660, 110662453, 110662944, 110663733, 110664391, 110665127, 110665584, 110666301, 110667149, 110668074, 110668101, 110668197, 110668344, 110668351, 110668525, 110669404, 110670267, 110670277, 110670691, 110670891, 110670932, 110670949, 110671135, 110671232, 110671245, 110671352, 110671576, 110671582, 110673119, 110673346, 110673631, 110673710, 110673948, 110673949; peroxiredoxin 6: 110637206.
* 5-Hydroxyferuloyl-CoA <=> Sinapoyl-CoA. 5-Hydroxyferuloyl-CoA + S-Adenosyl-L-methionine <=> Sinapoyl-CoA + S-Adenosyl-L-homocysteine (R06578, EC 2.1.1.104). Catalysed by caffeoyl-CoA O-methyltransferase: 110633385, 110633683, 110634071, 110634084, 110635872, 110641698, 110645232, 110645234, 110647281, 110647282, 110667357, 110668325.
* Feruloyl-CoA <=> 6-Hydroxyferuloyl-CoA. Feruloyl-CoA + 2-Oxoglutarate + Oxygen <=> 6-Hydroxyferuloyl-CoA + Succinate + CO2 (R11549, EC 1.14.11.61). Catalysed by feruloyl-CoA 6-hydroxylase: 110642752, 110642753, 110642754, 110642760, 110646506, 110649460, 110652136, 110653324, 110653328.
* Scopoletin <=> Scopolin. UDP-glucose + Scopoletin <=> UDP + Scopolin (R03594, EC 2.4.1.128). Catalysed by scopoletin glucosyltransferase: 110641449, 110648122, 110649601, 110652094, 110661609, 110663373, 110663374, 110667876, 110670101, 110671769.
* Scopoletin <=> Fraxetin. Scopoletin + 2-Oxoglutarate + Oxygen <=> Fraxetin + Succinate + CO2 (R12222, EC 1.14.11.60). Catalysed by scopoletin 8-hydroxylase: 110638461, 110662018, 110662019, 110662020.
* Fraxetin <=> Sideretin. Fraxetin + [Reduced NADPH---hemoprotein reductase] + Oxygen <=> Sideretin + [Oxidized NADPH---hemoprotein reductase] + H2O (R12223, EC 1.14.14.164). Catalysed by fraxetin 5-hydroxylase: 110661464, 110661466.
* Ferulate <=> 5-Hydroxyferulic acid. Ferulate + NADPH + H+ + Oxygen <=> 5-Hydroxyferulic acid + NADP+ + H2O (R07440, EC 1.14.13.-). Catalysed by ferulate-5-hydroxylase: 110639562, 110651225, 110652511.
* 5-Hydroxyferulic acid <=> Sinapate. S-Adenosyl-L-methionine + 5-Hydroxyferulic acid <=> S-Adenosyl-L-homocysteine + Sinapate (R02379, EC 2.1.1.68). Catalysed by caffeic acid 3-O-methyltransferase / acetylserotonin O-methyltransferase / flavone 3'-O-methyltransferase: 110633210, 110634239, 110634596, 110634655, 110635655, 110637255, 110646402, 110650778, 110651119, 110660998, 110663184, 110666566, 110666571, 110667200, 110667558, 110668193, 110668919, 110668933.
* Sinapate <=> Sinapoyl-CoA. ATP + Sinapate + CoA <=> AMP + Diphosphate + Sinapoyl-CoA (R02221, EC 6.2.1.12). Catalysed by 4-coumarate--CoA ligase: 110634007, 110636810, 110640468, 110641120, 110641433, 110644714, 110646284, 110648244, 110651859, 110658711, 110665304, 110666248, 110667560.
* 5-Hydroxyferulic acid <=> 5-Hydroxyferuloyl-CoA. 5-Hydroxyferulic acid + CoA + ATP <=> 5-Hydroxyferuloyl-CoA + AMP + Diphosphate (R06583, EC 6.2.1.12). Catalysed by 4-coumarate--CoA ligase: 110634007, 110636810, 110640468, 110641120, 110641433, 110644714, 110646284, 110648244, 110651859, 110658711, 110665304, 110666248, 110667560.
* L-Tyrosine <=> 3,4-Dihydroxy-L-phenylalanine. Oxygen + 2 L-Tyrosine <=> 2 3,4-Dihydroxy-L-phenylalanine (R00031, EC 1.10.3.1). Catalysed by polyphenol oxidase: 110641681, 110641696, 110642993, 110650281, 110651194.
* 3,4-Dihydroxy-L-phenylalanine <=> Dopamine. 3,4-Dihydroxy-L-phenylalanine <=> Dopamine + CO2 (R02080, EC 4.1.1.28). Catalysed by aromatic-L-amino-acid/L-tryptophan decarboxylase: 110641015, 110642708, 110652017, 110652027, 110660093.
* Dopamine <=> 3,4-Dihydroxyphenylacetaldehyde. Dopamine + H2O + Oxygen <=> 3,4-Dihydroxyphenylacetaldehyde + Ammonia + Hydrogen peroxide (R04300, EC 1.4.3.21). Catalysed by primary-amine oxidase: 110631819, 110640690, 110642098, 110642586, 110654130, 110658877, 110671061, 110671084, 110673169, 110673172.
* L-Tyrosine <=> 3-(4-Hydroxyphenyl)pyruvate. L-Tyrosine + 2-Oxoglutarate <=> 3-(4-Hydroxyphenyl)pyruvate + L-Glutamate (R00734, EC 2.6.1.1, 2.6.1.5, 2.6.1.9). Catalysed by aspartate aminotransferase, chloroplastic: 110662951; tyrosine aminotransferase: 110636295, 110642734, 110655282, 110665423, 110665424; histidinol-phosphate aminotransferase: 110635290, 110646401; aspartate aminotransferase, cytoplasmic: 110636156, 110644138, 110654282; aspartate aminotransferase, mitochondrial: 110657038, 110671398; bifunctional aspartate aminotransferase and glutamate/aspartate-prephenate aminotransferase: 110648820, 110649712.
* L-Tyrosine <=> Tyramine. L-Tyrosine <=> Tyramine + CO2 (R00736, EC 4.1.1.28). Catalysed by aromatic-L-amino-acid/L-tryptophan decarboxylase: 110641015, 110642708, 110652017, 110652027, 110660093.
* Caffeic aldehyde <=> Caffeoyl-CoA. Caffeic aldehyde + CoA + NADP+ <=> Caffeoyl-CoA + NADPH + H+ (R01941, EC 1.2.1.44). Catalysed by cinnamoyl-CoA reductase: 110640790, 110641227, 110641228.
* Caffeic aldehyde <=> Caffeyl alcohol. Caffeic aldehyde + NADPH + H+ <=> Caffeyl alcohol + NADP+ (R06571, EC 1.1.1.195). Catalysed by cinnamyl-alcohol dehydrogenase: 110637089, 110642763, 110644492, 110649294, 110650821, 110655922, 110670416, 110671645, 110673551.
* Caffeyl alcohol <=> Coniferyl alcohol. Caffeyl alcohol + S-Adenosyl-L-methionine <=> Coniferyl alcohol + S-Adenosyl-L-homocysteine (R06575, EC 2.1.1.68). Catalysed by caffeic acid 3-O-methyltransferase / acetylserotonin O-methyltransferase / flavone 3'-O-methyltransferase: 110633210, 110634239, 110634596, 110634655, 110635655, 110637255, 110646402, 110650778, 110651119, 110660998, 110663184, 110666566, 110666571, 110667200, 110667558, 110668193, 110668919, 110668933.
* Coniferyl alcohol <=> Coniferin. UDP-glucose + Coniferyl alcohol <=> UDP + Coniferin (R02594, EC 2.4.1.111). Catalysed by coniferyl-alcohol glucosyltransferase: 110640090, 110669959.
* Coniferyl alcohol <=> Guaiacyl lignin (R02596, EC 1.11.1.7). Catalysed by peroxidase: 110631562, 110631948, 110631951, 110632243, 110632574, 110632988, 110633512, 110633659, 110633993, 110635585, 110636632, 110637333, 110637334, 110637505, 110638230, 110638234, 110640129, 110640338, 110641187, 110641199, 110641624, 110641924, 110641935, 110641938, 110642232, 110642361, 110642370, 110642371, 110642373, 110642463, 110643002, 110643170, 110643336, 110644167, 110645570, 110645587, 110645686, 110645836, 110645884, 110646976, 110648155, 110648156, 110648185, 110648485, 110648919, 110649697, 110649698, 110649699, 110650461, 110650665, 110651595, 110651960, 110651961, 110652184, 110652185, 110652700, 110652915, 110652916, 110654754, 110655611, 110655708, 110655778, 110656258, 110657069, 110657294, 110657845, 110658821, 110658822, 110658823, 110658824, 110659221, 110660224, 110660442, 110660460, 110660680, 110661574, 110661640, 110661657, 110661658, 110661659, 110661660, 110662453, 110662944, 110663733, 110664391, 110665127, 110665584, 110666301, 110667149, 110668074, 110668101, 110668197, 110668344, 110668351, 110668525, 110669404, 110670267, 110670277, 110670691, 110670891, 110670932, 110670949, 110671135, 110671232, 110671245, 110671352, 110671576, 110671582, 110673119, 110673346, 110673631, 110673710, 110673948, 110673949; peroxiredoxin 6: 110637206.
* Coniferyl alcohol <=> 5-Hydroxyconiferyl alcohol. Coniferyl alcohol + NADPH + H+ + Oxygen <=> 5-Hydroxyconiferyl alcohol + NADP+ + H2O (R06573, EC 1.14.13.-). Catalysed by ferulate-5-hydroxylase: 110639562, 110651225, 110652511.
* Caffeic aldehyde <=> Coniferyl aldehyde. Caffeic aldehyde + S-Adenosyl-L-methionine <=> Coniferyl aldehyde + S-Adenosyl-L-homocysteine (R06574, EC 2.1.1.68). Catalysed by caffeic acid 3-O-methyltransferase / acetylserotonin O-methyltransferase / flavone 3'-O-methyltransferase: 110633210, 110634239, 110634596, 110634655, 110635655, 110637255, 110646402, 110650778, 110651119, 110660998, 110663184, 110666566, 110666571, 110667200, 110667558, 110668193, 110668919, 110668933.
* Coniferyl aldehyde <=> Ferulate. Coniferyl aldehyde + H2O + NAD+ <=> Ferulate + NADH + H+ (R05700, EC 1.2.1.68). Catalysed by coniferyl-aldehyde dehydrogenase: 110637318, 110637319, 110637342, 110637343.
* Coniferyl aldehyde <=> Ferulate. Coniferyl aldehyde + H2O + NADP+ <=> Ferulate + NADPH + H+ (R05701, EC 1.2.1.68). Catalysed by coniferyl-aldehyde dehydrogenase: 110637318, 110637319, 110637342, 110637343.
* 4-Coumaryl alcohol <=> 4-Hydroxycinnamyl alcohol 4-D-glucoside. UDP-glucose + 4-Coumaryl alcohol <=> UDP + 4-Hydroxycinnamyl alcohol 4-D-glucoside (R04005, EC 2.4.1.111). Catalysed by coniferyl-alcohol glucosyltransferase: 110640090, 110669959.
* 4-Coumaryl alcohol <=> p-Hydroxyphenyl lignin (R04007, EC 1.11.1.7). Catalysed by peroxidase: 110631562, 110631948, 110631951, 110632243, 110632574, 110632988, 110633512, 110633659, 110633993, 110635585, 110636632, 110637333, 110637334, 110637505, 110638230, 110638234, 110640129, 110640338, 110641187, 110641199, 110641624, 110641924, 110641935, 110641938, 110642232, 110642361, 110642370, 110642371, 110642373, 110642463, 110643002, 110643170, 110643336, 110644167, 110645570, 110645587, 110645686, 110645836, 110645884, 110646976, 110648155, 110648156, 110648185, 110648485, 110648919, 110649697, 110649698, 110649699, 110650461, 110650665, 110651595, 110651960, 110651961, 110652184, 110652185, 110652700, 110652915, 110652916, 110654754, 110655611, 110655708, 110655778, 110656258, 110657069, 110657294, 110657845, 110658821, 110658822, 110658823, 110658824, 110659221, 110660224, 110660442, 110660460, 110660680, 110661574, 110661640, 110661657, 110661658, 110661659, 110661660, 110662453, 110662944, 110663733, 110664391, 110665127, 110665584, 110666301, 110667149, 110668074, 110668101, 110668197, 110668344, 110668351, 110668525, 110669404, 110670267, 110670277, 110670691, 110670891, 110670932, 110670949, 110671135, 110671232, 110671245, 110671352, 110671576, 110671582, 110673119, 110673346, 110673631, 110673710, 110673948, 110673949; peroxiredoxin 6: 110637206.
* 5-O-Caffeoylshikimic acid <=> Caffeate. 5-O-Caffeoylshikimic acid + H2O <=> Caffeate + Shikimate (R10701, EC 3.1.1.-). Catalysed by caffeoylshikimate esterase: 110633580, 110636368, 110637538, 110650106, 110661114, 110663916, 110671882, 110671954.
* Sinapoyl aldehyde <=> Sinapoyl-CoA. Sinapoyl aldehyde + CoA + NADP+ <=> Sinapoyl-CoA + NADPH + H+ (R02220, EC 1.2.1.44). Catalysed by cinnamoyl-CoA reductase: 110640790, 110641227, 110641228.
* Sinapoyl aldehyde <=> Sinapate. Sinapoyl aldehyde + NAD+ + H2O <=> Sinapate + NADH + H+ (R07441, EC 1.2.1.68). Catalysed by coniferyl-aldehyde dehydrogenase: 110637318, 110637319, 110637342, 110637343.
* Sinapoyl aldehyde <=> Sinapate. Sinapoyl aldehyde + NADP+ + H2O <=> Sinapate + NADPH + H+ (R07442, EC 1.2.1.68). Catalysed by coniferyl-aldehyde dehydrogenase: 110637318, 110637319, 110637342, 110637343.
* Geranylgeranyl diphosphate <=> Phytyl diphosphate. Geranylgeranyl diphosphate + 3 H+ + 3 NADPH <=> Phytyl diphosphate + 3 NADP+ (R02063, EC 1.3.1.83). Catalysed by geranylgeranyl diphosphate/geranylgeranyl-bacteriochlorophyllide a reductase: 110650769, 110655700, 110655724.
* Geranylgeranyl diphosphate <=> all-trans-Nonaprenyl diphosphate. Geranylgeranyl diphosphate + 5 Isopentenyl diphosphate <=> all-trans-Nonaprenyl diphosphate + 5 Diphosphate (R09251, EC 2.5.1.85). Catalysed by all-trans-nonaprenyl-diphosphate synthase: 110646978, 110661949.
* Geranylgeranyl diphosphate <=> (E,E)-Geranyllinalool. Geranylgeranyl diphosphate + H2O <=> (E,E)-Geranyllinalool + Diphosphate (R10533, EC 4.2.3.144). Catalysed by geranyllinalool synthase: 110643009.
* (E,E)-Geranyllinalool <=> (E,E)-4,8,12-Trimethyltrideca-1,3,7,11-tetraene. (E,E)-Geranyllinalool + [Reduced NADPH---hemoprotein reductase] + Oxygen <=> (E,E)-4,8,12-Trimethyltrideca-1,3,7,11-tetraene + But-3-en-2-one + [Oxidized NADPH---hemoprotein reductase] + 2 H2O (R10562, EC 1.14.14.58). Catalysed by trimethyltridecatetraene/dimethylnonatriene synthase: 110667432.
* ent-7alpha-Hydroxykaur-16-en-19-oic acid <=> 6beta,7beta-Dihydroxykaurenoic acid. ent-7alpha-Hydroxykaur-16-en-19-oic acid + [Reduced NADPH---hemoprotein reductase] + Oxygen <=> 6beta,7beta-Dihydroxykaurenoic acid + [Oxidized NADPH---hemoprotein reductase] + H2O (R06296, EC 1.14.14.107). Catalysed by ent-kaurenoic acid monooxygenase: 110637522, 110640195, 110652612, 110673668.
* all-trans-Neurosporene <=> beta-Zeacarotene (R04801, EC 5.5.1.19). Catalysed by lycopene beta-cyclase: 110664739.
* Dimethylallyl diphosphate <=> tRNA containing 6-isopentenyladenosine. Dimethylallyl diphosphate + tRNA adenine <=> Diphosphate + tRNA containing 6-isopentenyladenosine (R01122, EC 2.5.1.75). Catalysed by tRNA dimethylallyltransferase: 110648281, 110648793, 110670301.
* cis-Zeatin <=> O-beta-D-Glucopyranosyl-cis-zeatin. UDP-glucose + cis-Zeatin <=> UDP + O-beta-D-Glucopyranosyl-cis-zeatin (R07260, EC 2.4.1.215). Catalysed by cis-zeatin O-glucosyltransferase: 110633791, 110647886, 110647887.
* Dimethylallyl diphosphate <=> N6-(delta2-Isopentenyl)-adenosine 5'-monophosphate. Dimethylallyl diphosphate + AMP <=> Diphosphate + N6-(delta2-Isopentenyl)-adenosine 5'-monophosphate (R04038, EC 2.5.1.27). Catalysed by adenylate dimethylallyltransferase (cytokinin synthase): 110633565, 110640842, 110647477, 110658696, 110664998, 110665489, 110670930.
* N6-(delta2-Isopentenyl)-adenosine 5'-monophosphate <=> trans-Zeatin riboside monophosphate. N6-(delta2-Isopentenyl)-adenosine 5'-monophosphate + [Reduced NADPH---hemoprotein reductase] + Oxygen <=> trans-Zeatin riboside monophosphate + [Oxidized NADPH---hemoprotein reductase] + H2O (R08055). Catalysed by cytokinin trans-hydroxylase: 110637847, 110661110.
* Dihydrozeatin <=> Dihydrozeatin-O-glucoside. Dihydrozeatin + UDP-glucose <=> Dihydrozeatin-O-glucoside + UDP (R08076, EC 2.4.1.-). Catalysed by UDP-glucosyltransferase 73C: 110647966, 110662648, 110662664, 110662665.
* N6-(Delta2-Isopentenyl)-adenine <=> Adenine. N6-(Delta2-Isopentenyl)-adenine + H2O + Acceptor <=> Adenine + 3-Methyl-2-butenal + Reduced acceptor (R05708, EC 1.5.99.12). Catalysed by cytokinin dehydrogenase: 110632633, 110638818, 110643050, 110655159, 110656154, 110661153, 110662014, 110662016, 110662237, 110665307, 110666594, 110671612.
* Dimethylallyl diphosphate <=> Isopentenyladenosine-5'-triphosphate. Dimethylallyl diphosphate + ATP <=> Isopentenyladenosine-5'-triphosphate + Diphosphate (R08051, EC 2.5.1.112). Catalysed by adenylate dimethylallyltransferase (cytokinin synthase): 110633565, 110640842, 110647477, 110658696, 110664998, 110665489, 110670930.
* Isopentenyladenosine-5'-triphosphate <=> trans-Zeatin riboside triphosphate. Isopentenyladenosine-5'-triphosphate + [Reduced NADPH---hemoprotein reductase] + Oxygen <=> trans-Zeatin riboside triphosphate + [Oxidized NADPH---hemoprotein reductase] + H2O (R08053). Catalysed by cytokinin trans-hydroxylase: 110637847, 110661110.
* Dimethylallyl diphosphate <=> Isoprene. Dimethylallyl diphosphate <=> Isoprene + Diphosphate (R08199, EC 4.2.3.27). Catalysed by isoprene synthase: 110634890, 110651136.
* Dimethylallyl diphosphate <=> 1-Hydroxy-2-methyl-2-butenyl 4-diphosphate. Dimethylallyl diphosphate + 2 Oxidized ferredoxin + H2O <=> 1-Hydroxy-2-methyl-2-butenyl 4-diphosphate + 2 Reduced ferredoxin + 2 H+ (R08210, EC 1.17.7.4). Catalysed by 4-hydroxy-3-methylbut-2-en-1-yl diphosphate reductase: 110635808, 110665086.
* Menaquinone <=> Menaquinol. Menaquinone + H+ + NADH <=> Menaquinol + NAD+ (R02964, EC 1.6.5.2). Catalysed by NAD(P)H dehydrogenase (quinone): 110643143, 110644484, 110651279, 110654941, 110664544, 110666362, 110667913, 110669961.
* Phylloquinol <=> Phylloquinone. Phylloquinone + NADH + H+ <=> Phylloquinol + NAD+ (R03816, EC 1.6.5.2). Catalysed by NAD(P)H dehydrogenase (quinone): 110643143, 110644484, 110651279, 110654941, 110664544, 110666362, 110667913, 110669961.
* L-Valine <=> (E)-2-Methylpropanal oxime. L-Valine + 2 Oxygen + 2 [Reduced NADPH---hemoprotein reductase] <=> (E)-2-Methylpropanal oxime + 2 [Oxidized NADPH---hemoprotein reductase] + CO2 + 3 H2O (R08663, EC 1.14.14.38). Catalysed by valine N-monooxygenase: 110641550, 110660829.
* (E)-2-Methylpropanal oxime <=> (Z)-2-Methylpropanal oxime (R10034, EC 1.14.14.41). Catalysed by (E)-2-methylbutanal oxime monooxygenase: 110649556, 110670770.
* Acetone cyanohydrin <=> Hydrogen cyanide. Acetone cyanohydrin <=> Hydrogen cyanide + Acetone (R01553, EC 4.1.2.47). Catalysed by (S)-hydroxynitrile lyase: 110640545.
* L-Valine <=> N-Hydroxy-L-valine. L-Valine + Oxygen + [Reduced NADPH---hemoprotein reductase] <=> N-Hydroxy-L-valine + [Oxidized NADPH---hemoprotein reductase] + H2O (R10031, EC 1.14.14.38). Catalysed by valine N-monooxygenase: 110641550, 110660829.
* N-Hydroxy-L-valine <=> N,N-Dihydroxy-L-valine. N-Hydroxy-L-valine + Oxygen + [Reduced NADPH---hemoprotein reductase] <=> N,N-Dihydroxy-L-valine + [Oxidized NADPH---hemoprotein reductase] + H2O (R10032, EC 1.14.14.38). Catalysed by valine N-monooxygenase: 110641550, 110660829.
* N,N-Dihydroxy-L-valine <=> (E)-2-Methylpropanal oxime. N,N-Dihydroxy-L-valine <=> (E)-2-Methylpropanal oxime + CO2 + H2O (R10033, EC 1.14.14.38). Catalysed by valine N-monooxygenase: 110641550, 110660829.
* (E)-2-Methylbutanal oxime <=> (Z)-2-Methylbutanal oxime (R10030, EC 1.14.14.41). Catalysed by (E)-2-methylbutanal oxime monooxygenase: 110649556, 110670770.
* L-Isoleucine <=> N-Hydroxy-L-isoleucine. L-Isoleucine + Oxygen + [Reduced NADPH---hemoprotein reductase] <=> N-Hydroxy-L-isoleucine + [Oxidized NADPH---hemoprotein reductase] + H2O (R10027, EC 1.14.14.38). Catalysed by valine N-monooxygenase: 110641550, 110660829.
* N-Hydroxy-L-isoleucine <=> N,N-Dihydroxy-L-isoleucine. N-Hydroxy-L-isoleucine + Oxygen + [Reduced NADPH---hemoprotein reductase] <=> N,N-Dihydroxy-L-isoleucine + [Oxidized NADPH---hemoprotein reductase] + H2O (R10028, EC 1.14.14.38). Catalysed by valine N-monooxygenase: 110641550, 110660829.
* N,N-Dihydroxy-L-isoleucine <=> (E)-2-Methylbutanal oxime. N,N-Dihydroxy-L-isoleucine <=> (E)-2-Methylbutanal oxime + CO2 + H2O (R10029, EC 1.14.14.38). Catalysed by valine N-monooxygenase: 110641550, 110660829.
* L-Glutamate <=> 2-Oxoglutarate. 2 L-Glutamate + NAD+ <=> L-Glutamine + 2-Oxoglutarate + NADH + H+ (R00093, EC 1.4.1.14). Catalysed by glutamate synthase (NADH): 110665757, 110666168.
* 2-Oxoglutarate <=> Succinyl-CoA. 2-Oxoglutarate + CoA + NAD+ <=> Succinyl-CoA + CO2 + NADH + H+ (R08549, EC 1.2.1.105). Catalysed by 2-oxoglutarate dehydrogenase E1 component: 110636615, 110636616, 110640168; dihydrolipoyl dehydrogenase: 110632966, 110633025, 110633099, 110637222; 2-oxoglutarate dehydrogenase E2 component (dihydrolipoamide succinyltransferase): 110640714, 110645250, 110673438.
* L-Glutamate <=> L-Glutamyl 5-phosphate. ATP + L-Glutamate <=> ADP + L-Glutamyl 5-phosphate (R00239, EC 2.7.2.11). Catalysed by delta-1-pyrroline-5-carboxylate synthetase: 110644032, 110645217.
* L-Glutamate <=> N-Acetyl-L-glutamate. Acetyl-CoA + L-Glutamate <=> CoA + N-Acetyl-L-glutamate (R00259, EC 2.3.1.1). Catalysed by glutamate N-acetyltransferase / amino-acid N-acetyltransferase: 110642862, 110653987; amino-acid N-acetyltransferase: 110654623, 110666454.
* N-Acetyl-L-glutamate <=> N-Acetyl-L-glutamate 5-phosphate. ATP + N-Acetyl-L-glutamate <=> ADP + N-Acetyl-L-glutamate 5-phosphate (R02649, EC 2.7.2.8). Catalysed by acetylglutamate kinase: 110667086, 110668839, 110668842.
* Uroporphyrinogen I <=> Coproporphyrinogen I. Uroporphyrinogen I <=> Coproporphyrinogen I + 4 CO2 (R04972, EC 4.1.1.37). Catalysed by uroporphyrinogen decarboxylase: 110645834, 110659861, 110668078, 110669101.
* Coproporphyrinogen III <=> Coproporphyrin III. Coproporphyrinogen III + 3 Oxygen <=> Coproporphyrin III + 3 Hydrogen peroxide (R04178, EC 1.3.3.15). Catalysed by protoporphyrinogen/coproporphyrinogen III oxidase: 110639341, 110661712.
* Protoporphyrin <=> Magnesium protoporphyrin. ATP + Protoporphyrin + Magnesium cation + H2O <=> ADP + Orthophosphate + Magnesium protoporphyrin + 2 H+ (R03877, EC 6.6.1.1). Catalysed by magnesium chelatase subunit H: 110659585; magnesium chelatase subunit D: 110662690, 110662715; magnesium chelatase subunit I: 110673610.
* Magnesium protoporphyrin <=> Magnesium protoporphyrin monomethyl ester. S-Adenosyl-L-methionine + Magnesium protoporphyrin <=> S-Adenosyl-L-homocysteine + Magnesium protoporphyrin monomethyl ester (R04237, EC 2.1.1.11). Catalysed by magnesium-protoporphyrin O-methyltransferase: 110659675.
* Magnesium protoporphyrin monomethyl ester <=> 13(1)-Hydroxy-magnesium-protoporphyrin IX 13-monomethyl ester. Magnesium protoporphyrin monomethyl ester + NADPH + H+ + Oxygen <=> 13(1)-Hydroxy-magnesium-protoporphyrin IX 13-monomethyl ester + NADP+ + H2O (R06265, EC 1.14.13.81). Catalysed by magnesium-protoporphyrin IX monomethyl ester (oxidative) cyclase: 110655527.
* 13(1)-Hydroxy-magnesium-protoporphyrin IX 13-monomethyl ester <=> 13(1)-Oxo-magnesium-protoporphyrin IX 13-monomethyl ester. 13(1)-Hydroxy-magnesium-protoporphyrin IX 13-monomethyl ester + NADPH + H+ + Oxygen <=> 13(1)-Oxo-magnesium-protoporphyrin IX 13-monomethyl ester + NADP+ + 2 H2O (R06266, EC 1.14.13.81). Catalysed by magnesium-protoporphyrin IX monomethyl ester (oxidative) cyclase: 110655527.
* 13(1)-Oxo-magnesium-protoporphyrin IX 13-monomethyl ester <=> Divinylprotochlorophyllide. 13(1)-Oxo-magnesium-protoporphyrin IX 13-monomethyl ester + NADPH + H+ + Oxygen <=> Divinylprotochlorophyllide + NADP+ + 2 H2O (R06267, EC 1.14.13.81). Catalysed by magnesium-protoporphyrin IX monomethyl ester (oxidative) cyclase: 110655527.
* Heme <=> Heme O. Heme + H2O + trans,trans-Farnesyl diphosphate <=> Heme O + Diphosphate (R07411, EC 2.5.1.141). Catalysed by heme o synthase: 110641942, 110665231, 110670177.
* Heme O <=> Heme A. Heme O + H2O + 2 Acceptor <=> Heme A + 2 Reduced acceptor (R07412, EC 1.17.99.9). Catalysed by heme a synthase: 110654129.
* Heme <=> Biliverdin. Heme + 6 Reduced ferredoxin + 3 Oxygen + 6 H+ <=> Biliverdin + Fe2+ + CO + 6 Oxidized ferredoxin + 3 H2O (R11579, EC 1.14.15.20). Catalysed by heme oxygenase (biliverdin-producing, ferredoxin): 110648797, 110654806, 110654810.
* 3-Phospho-D-glycerate <=> 3-Phospho-D-glyceroyl phosphate. ATP + 3-Phospho-D-glycerate <=> ADP + 3-Phospho-D-glyceroyl phosphate (R01512, EC 2.7.2.3). Catalysed by phosphoglycerate kinase: 110643146, 110643159, 110650181, 110665958, 110665961.
* 3-Phospho-D-glycerate <=> 3-Phosphonooxypyruvate. 3-Phospho-D-glycerate + NAD+ <=> 3-Phosphonooxypyruvate + NADH + H+ (R01513, EC 1.1.1.95). Catalysed by D-3-phosphoglycerate dehydrogenase / 2-oxoglutarate reductase: 110643357, 110650319, 110664081, 110667627.
* L-Serine <=> Pyruvate. L-Serine <=> Pyruvate + Ammonia (R00220, EC 4.3.1.19). Catalysed by threonine dehydratase: 110649171, 110666754.
* L-Serine <=> O-Phospho-L-serine. O-Phospho-L-serine + H2O <=> L-Serine + Orthophosphate (R00582, EC 3.1.3.3). Catalysed by phosphoserine phosphatase: 110647883, 110666515.
* O-Phospho-L-serine <=> 3-Phosphonooxypyruvate. O-Phospho-L-serine + 2-Oxoglutarate <=> 3-Phosphonooxypyruvate + L-Glutamate (R04173, EC 2.6.1.52). Catalysed by phosphoserine aminotransferase: 110638711, 110660570.
* L-Cystathionine <=> L-Homocysteine. L-Cystathionine + H2O <=> L-Homocysteine + Ammonia + Pyruvate (R01286, EC 4.4.1.13). Catalysed by cysteine-S-conjugate beta-lyase: 110637610, 110659368.
* 2-(2'-Methylthio)ethylmalic acid <=> 3-(2'-Methylthio)ethylmalic acid (R08620, EC 4.2.1.170). Catalysed by 3-isopropylmalate/(R)-2-methylmalate dehydratase large subunit: 110641056, 110641066, 110657910.
* 2-Oxo-5-methylthiopentanoic acid <=> Homomethionine. 2-Oxo-5-methylthiopentanoic acid + L-Amino acid <=> Homomethionine + 2-Oxo acid (R08622, EC 2.6.1.-). Catalysed by branched-chain amino acid aminotransferase: 110635350, 110644906, 110652695, 110661780, 110669764, 110669806, 110673622.
* 4-Methylthiobutylthiohydroximate <=> 3-Methylthiopropyl-desulfoglucosinolate. 4-Methylthiobutylthiohydroximate + UDP-glucose <=> 3-Methylthiopropyl-desulfoglucosinolate + UDP (R08668, EC 2.4.1.195). Catalysed by N-hydroxythioamide S-beta-glucosyltransferase: 110632036, 110643328, 110648928.
* L-Homocysteine <=> L-Methionine. 5-Methyltetrahydropteroyltri-L-glutamate + L-Homocysteine <=> Tetrahydropteroyltri-L-glutamate + L-Methionine (R04405, EC 2.1.1.14). Catalysed by 5-methyltetrahydropteroyltriglutamate--homocysteine methyltransferase: 110643735, 110647228, 110650996.
* L-Homocysteine <=> L-Methionine. S-Methyl-L-methionine + L-Homocysteine <=> 2 L-Methionine (R11063, EC 2.1.1.10). Catalysed by homocysteine S-methyltransferase: 110632770, 110633554, 110635061, 110645170, 110664934.
* 2-Phospho-D-glycerate <=> Phosphoenolpyruvate. 2-Phospho-D-glycerate <=> Phosphoenolpyruvate + H2O (R00658, EC 4.2.1.11). Catalysed by enolase 1/2/3: 110638565, 110640570, 110640652, 110640653, 110663699, 110670150.
* 2-Phospho-D-glycerate <=> 3-Phospho-D-glycerate (R01518, EC 5.4.2.11, 5.4.2.12). Catalysed by 2,3-bisphosphoglycerate-dependent phosphoglycerate mutase: 110633756, 110648959, 110660308, 110665970; 2,3-bisphosphoglycerate-independent phosphoglycerate mutase: 110667706, 110668731; 2,3-bisphosphoglycerate-dependent phosphoglycerate mutase: 110647994, 110664451.
* Ammonia <=> L-Glutamine. L-Glutamine + H2O <=> L-Glutamate + Ammonia (R00256, EC 6.3.5.5). Catalysed by carbamoyl-phosphate synthase large subunit: 110667348; carbamoyl-phosphate synthase small subunit: 110668841, 110673561.
* L-Proline <=> (S)-1-Pyrroline-5-carboxylate. L-Proline + NAD+ <=> (S)-1-Pyrroline-5-carboxylate + NADH + H+ (R01248, EC 1.5.1.2). Catalysed by pyrroline-5-carboxylate reductase: 110664742.
* L-Proline <=> (S)-1-Pyrroline-5-carboxylate. L-Proline + NADP+ <=> (S)-1-Pyrroline-5-carboxylate + NADPH + H+ (R01251, EC 1.5.1.2). Catalysed by pyrroline-5-carboxylate reductase: 110664742.
* L-Proline <=> (S)-1-Pyrroline-5-carboxylate. L-Proline + Quinone <=> (S)-1-Pyrroline-5-carboxylate + Hydroquinone (R01253, EC 1.5.5.2). Catalysed by proline dehydrogenase: 110664611, 110670916.
* ATP + Glycerol <=> ADP + sn-Glycerol 3-phosphate (R00847, EC 2.7.1.30). Catalysed by glycerol kinase: 110659082.
* Links sn-Glycerol 3-phosphate and Glycerol. sn-Glycerol 3-phosphate + H2O <=> Glycerol + Orthophosphate (R00841, EC 3.1.3.21). Catalysed by (DL)-glycerol-3-phosphatase: 110647769.
* ADP <=> ATP. ATP + H2O <=> ADP + Orthophosphate (R00086, EC 3.6.1.15, 3.6.1.5). Catalysed by apyrase: 110638764, 110655726, 110657555, 110657556; nucleoside-triphosphatase: 110672875; apyrase: 110642720, 110652666.
* Links 1-Acylglycerol and Glycerol. 1-Acylglycerol + H2O <=> Glycerol + Fatty acid (R01351, EC 3.1.1.23). Catalysed by acylglycerol lipase: 110643175, 110643191, 110649937, 110661116, 110661974.
* Links D-Glyceraldehyde and D-Glycerate. D-Glyceraldehyde + NAD+ + H2O <=> D-Glycerate + NADH + H+ (R01752, EC 1.2.1.3). Catalysed by aldehyde dehydrogenase (NAD+): 110633798, 110635343, 110637649, 110639005, 110640566, 110655352, 110660465, 110668501; aldehyde dehydrogenase family 7 member A1: 110634279, 110664616.
* Links Triacylglycerol and 1,2-Diacyl-sn-glycerol. Triacylglycerol + H2O <=> 1,2-Diacyl-sn-glycerol + Fatty acid (R02250, EC 3.1.1.3). Catalysed by TAG lipase / steryl ester hydrolase / phospholipase A2 / LPA acyltransferase: 110639361, 110654878.
* 1,2-Diacyl-sn-glycerol <=> Phosphatidate. Phosphatidate + H2O <=> 1,2-Diacyl-sn-glycerol + Orthophosphate (R02239, EC 3.1.3.4). Catalysed by phosphatidate phosphatase LPIN: 110654684, 110664356, 110664357; diacylglycerol diphosphate phosphatase / phosphatidate phosphatase: 110632512, 110651655, 110651656, 110663098, 110666821, 110671008, 110671009.
* Phosphatidylserine <=> Phosphatidylethanolamine. Phosphatidylserine <=> Phosphatidylethanolamine + CO2 (R02055, EC 4.1.1.65). Catalysed by phosphatidylserine decarboxylase: 110642609, 110666053, 110666527.

This pathway is Biosynthesis of secondary metabolites - Hevea brasiliensis (rubber tree).
KEGG pathway hbr01110
